One subsystem of Generated by homology with MetaCyc database (JunGeng/Microbiota-D3), a genome-scale metabolic model of Parabacteroides distasonis ATCC 8503: 8 reactions and 7 genes.

reaction | equation | compartment | EC | gene rule | PMID
fructose-bisphosphate aldolase;fructose-1,6-bisphosphate aldolase;D-fructose-1,6-bisphosphate D-glyceraldehyde-3-phosphate-lyase (glycerone-phosphate-forming);fructose bisphosphate aldolase;D-fructose 1,6-bisphosphate aldolase | beta-D-fructose 1,6-bisphosphate <-> glycerone phosphate + D-glyceraldehyde 3-phosphate | system | 4.1.2.13 | WP_011966470.1 | -
triose phosphate isomerase;D-glyceraldehyde-3-phosphate aldose-ketose-isomerase;triosephosphate isomerase;triose-phosphate isomerase | D-glyceraldehyde 3-phosphate <-> glycerone phosphate | system | 5.3.1.1 | WP_005860982.1 | -
glyceraldehyde-3-phosphate dehydrogenase;NAD-dependent glyceraldehyde-3-phosphate dehydrogenase;NAD+-dependent glyceraldehyde-3-phosphate dehydrogenase;glyceraldehyde 3-phosphate dehydrogenase | D-glyceraldehyde 3-phosphate + NAD+ + phosphate <-> 3-phospho-D-glyceroyl-phosphate + NADH + H+ | system | 1.2.1.12 | gap [WP_005861834.1] | -
phosphoglycerate kinase;3-phosphoglycerate kinase | ATP + 3-phospho-D-glycerate <-> ADP + 3-phospho-D-glyceroyl-phosphate | system | 2.7.2.3 | FQN59_RS00810 [WP_005862970.1] | -
transketolase;D-fructose 6-phosphate:D-glyceraldehyde-3-phosphate glycolaldehydetransferase | D-erythrose 4-phosphate + D-xylulose 5-phosphate <-> beta-D-fructofuranose 6-phosphate + D-glyceraldehyde 3-phosphate | system | 2.2.1.1 | WP_011966554.1 | -
transketolase;sedoheptulose-7-phosphate:D-glyceraldehyde-3-phosphate glycoaldehyde transferase | Sedoheptulose7-phosphate + D-glyceraldehyde 3-phosphate <-> ribose-5-phosphate + D-xylulose 5-phosphate | system | 2.2.1.1 | WP_011966554.1 | -
ribose-5-phosphate isomerase;ribose-5-phosphate isomerase A;ribose 5-phosphate isomerase | ribose-5-phosphate <-> D-ribulose 5-phosphate | system | 5.3.1.6 | WP_005866347.1 | -
ribulose-phosphate 3-epimerase;ribulose phosphate 3-epimerase;pentose-5-phosphate 3-epimerase | D-ribulose 5-phosphate <-> D-xylulose 5-phosphate | system | 5.1.3.1 | WP_011966567.1 | -

Genes: gap, WP_011966470.1, WP_011966554.1, WP_011966567.1, WP_005866347.1, WP_005860982.1, FQN59_RS00810

Subsystem: formaldehyde assimilation III (dihydroxyacetone cycle)